bin38.mdl (vicru93/Community-scale-metabolic-modelling-in-AD): Alanine, aspartate and glutamate metabolism
Organism: an organism or community that the file does not name
14 reactions and 43 genes.
The model file names no subsystems; reactions are grouped by the subsystem or pathway that their identifiers have in BiGG, VMH, KEGG or MetaCyc, so a group may be only a fragment of its pathway.

- H2O + 2 ATP + CO2 + NH3 => 2 ADP + Phosphate + 3 H+ + Carbamoylphosphate in the cytosol. Carbon-dioxide:ammonia ligase (ADP-forming,carbamate-phosphorylating) (EC 6.3.4.16), encoded by bin38.fa_assembly.RAST.CDS.644_mRNA and bin38.fa_assembly.RAST.CDS.644. Rhea 10627; KEGG R00149; MetaNetX MNXR96884.
- 2 H2O + NADP + 1-Pyrroline-5-carboxylate <=> NADPH + L-Glutamate + H+ in the cytosol. (S)-1-pyrroline-5-carboxylate:NADP+ oxidoreductase (EC 1.5.1.12), encoded by bin38.fa_assembly.RAST.CDS.514. Rhea 24885; KEGG R00708; MetaNetX MNXR106651, MNXR138986.
- 2-Oxoglutarate + GABA <=> L-Glutamate + 4-Oxobutanoate in the cytosol. 4-Aminobutanoate:2-oxoglutarate aminotransferase (EC 2.6.1.19), encoded by bin38.fa_assembly.RAST.CDS.2728_mRNA and bin38.fa_assembly.RAST.CDS.2728. Rhea 23355; KEGG R01648; MetaNetX MNXR95186.
- ATP + NH3 + L-Glutamate => ADP + Phosphate + L-Glutamine + H+ in the cytosol. L-Glutamate:ammonia ligase (ADP-forming) (EC 6.3.1.2), encoded by bin38.fa_assembly.RAST.CDS.166_mRNA and bin38.fa_assembly.RAST.CDS.166 and bin38.fa_assembly.RAST.CDS.1244_mRNA and bin38.fa_assembly.RAST.CDS.1244. Rhea 16172; KEGG R00253; MetaNetX MNXR100024.
- H2O + ATP + L-Aspartate + L-Glutamine => PPi + AMP + L-Glutamate + 2 H+ + L-Asparagine in the cytosol. L-aspartate:L-glutamine amido-ligase (AMP-forming) (EC 6.3.5.4), encoded by bin38.fa_assembly.RAST.CDS.506 and bin38.fa_assembly.RAST.CDS.1243 and bin38.fa_assembly.RAST.CDS.1243_mRNA and bin38.fa_assembly.RAST.CDS.506_mRNA. Rhea 12231, 12229; KEGG R00578; MetaNetX MNXR96059.
- H2O + NADP + L-Glutamate <=> NADPH + NH3 + 2-Oxoglutarate + H+ in the cytosol. L-Glutamate:NADP+ oxidoreductase (deaminating) (EC 1.4.1.3, 1.4.1.4), encoded by bin38.fa_assembly.RAST.CDS.1114 and bin38.fa_assembly.RAST.CDS.1114_mRNA and bin38.fa_assembly.RAST.CDS.937 and bin38.fa_assembly.RAST.CDS.937_mRNA. Rhea 11615; KEGG R00248; MetaNetX MNXR100086.
- 2-Oxoglutarate + L-Aspartate <=> L-Glutamate + Oxaloacetate in the cytosol. L-Aspartate:2-oxoglutarate aminotransferase (EC 2.6.1.1), encoded by (bin38.fa_assembly.RAST.CDS.2524_mRNA and bin38.fa_assembly.RAST.CDS.300 and bin38.fa_assembly.RAST.CDS.1184 and bin38.fa_assembly.RAST.CDS.2524 and bin38.fa_assembly.RAST.CDS.1184_mRNA and bin38.fa_assembly.RAST.CDS.3184 and bin38.fa_assembly.RAST.CDS.3184_mRNA) or bin38.fa_assembly.RAST.CDS.300. Rhea 21827; KEGG R00355; MetaNetX MNXR96079.
- H2O + L-Asparagine => NH3 + L-Aspartate in the cytosol. L-Asparagine amidohydrolase (EC 3.5.1.1, 3.5.1.38), encoded by bin38.fa_assembly.RAST.CDS.665 and bin38.fa_assembly.RAST.CDS.665_mRNA. Rhea 21019, 21017; KEGG R00485; MetaNetX MNXR96056.
- H2O + O2 + L-Aspartate => NH3 + H2O2 + Oxaloacetate in the cytosol. L-Aspartic acid:oxygen oxidoreductase (deaminating) (EC 1.4.3.16, 1.4.3.2), encoded by bin38.fa_assembly.RAST.CDS.763_mRNA and bin38.fa_assembly.RAST.CDS.763. Rhea 19028; KEGG R00357; MetaNetX MNXR96088.
- ATP + L-Aspartate + Citrulline => PPi + AMP + 2 H+ + L-Argininosuccinate in the cytosol. L-Citrulline:L-aspartate ligase (AMP-forming) (EC 6.3.4.5), encoded by bin38.fa_assembly.RAST.CDS.2022 and bin38.fa_assembly.RAST.CDS.2022_mRNA. Rhea 10935, 10933; KEGG R01954; MetaNetX MNXR141914, MNXR95949.
- L-Argininosuccinate <=> L-Arginine + Fumarate in the cytosol. 2-(Nomega-L-arginino)succinate arginine-lyase (fumarate-forming) (EC 4.3.2.1), encoded by bin38.fa_assembly.RAST.CDS.2015 and bin38.fa_assembly.RAST.CDS.2015_mRNA. Rhea 24023; KEGG R01086; MetaNetX MNXR95948.
- L-Aspartate => NH3 + Fumarate in the cytosol. L-Aspartate ammonia-lyase (EC 3.5.1.38, 4.3.1.1), encoded by bin38.fa_assembly.RAST.CDS.1514_mRNA and bin38.fa_assembly.RAST.CDS.1514. Rhea 16604; KEGG R00490; MetaNetX MNXR96099.
- H2O + L-Glutamine => NH3 + L-Glutamate in the cytosol. L-Glutamine amidohydrolase (EC 3.5.1.38, 6.3.5.4, 6.3.5.5, 3.5.1.2), encoded by bin38.fa_assembly.RAST.CDS.551_mRNA and bin38.fa_assembly.RAST.CDS.1730_mRNA and bin38.fa_assembly.RAST.CDS.550 and bin38.fa_assembly.RAST.CDS.550_mRNA and bin38.fa_assembly.RAST.CDS.3222 and bin38.fa_assembly.RAST.CDS.3222_mRNA and bin38.fa_assembly.RAST.CDS.1730 and bin38.fa_assembly.RAST.CDS.240 and bin38.fa_assembly.RAST.CDS.551. Rhea 15892, 15890; KEGG R00256; MetaNetX MNXR100030.
- L-Glutamine + D-fructose-6-phosphate => L-Glutamate + D-Glucosamine phosphate in the cytosol. L-glutamine:D-fructose-6-phosphate isomerase (deaminating) (EC 2.6.1.16), no gene assigned. Rhea 13238, 13240; KEGG R00768; MetaNetX MNXR138476.

Genes: bin38.fa_assembly.RAST.CDS.763_mRNA, bin38.fa_assembly.RAST.CDS.763, bin38.fa_assembly.RAST.CDS.506, bin38.fa_assembly.RAST.CDS.1243, bin38.fa_assembly.RAST.CDS.1243_mRNA, bin38.fa_assembly.RAST.CDS.506_mRNA, bin38.fa_assembly.RAST.CDS.2015, bin38.fa_assembly.RAST.CDS.2015_mRNA, bin38.fa_assembly.RAST.CDS.2728_mRNA, bin38.fa_assembly.RAST.CDS.2728, bin38.fa_assembly.RAST.CDS.166_mRNA, bin38.fa_assembly.RAST.CDS.166, bin38.fa_assembly.RAST.CDS.1244_mRNA, bin38.fa_assembly.RAST.CDS.1244, bin38.fa_assembly.RAST.CDS.644_mRNA, bin38.fa_assembly.RAST.CDS.644, bin38.fa_assembly.RAST.CDS.551_mRNA, bin38.fa_assembly.RAST.CDS.1730_mRNA, bin38.fa_assembly.RAST.CDS.550, bin38.fa_assembly.RAST.CDS.550_mRNA, bin38.fa_assembly.RAST.CDS.3222, bin38.fa_assembly.RAST.CDS.3222_mRNA, bin38.fa_assembly.RAST.CDS.1730, bin38.fa_assembly.RAST.CDS.240, bin38.fa_assembly.RAST.CDS.551, bin38.fa_assembly.RAST.CDS.1114, bin38.fa_assembly.RAST.CDS.1114_mRNA, bin38.fa_assembly.RAST.CDS.937, bin38.fa_assembly.RAST.CDS.937_mRNA, bin38.fa_assembly.RAST.CDS.2524_mRNA, bin38.fa_assembly.RAST.CDS.300, bin38.fa_assembly.RAST.CDS.1184, bin38.fa_assembly.RAST.CDS.2524, bin38.fa_assembly.RAST.CDS.1184_mRNA, bin38.fa_assembly.RAST.CDS.3184, bin38.fa_assembly.RAST.CDS.3184_mRNA, bin38.fa_assembly.RAST.CDS.2022, bin38.fa_assembly.RAST.CDS.2022_mRNA, bin38.fa_assembly.RAST.CDS.665, bin38.fa_assembly.RAST.CDS.665_mRNA, bin38.fa_assembly.RAST.CDS.1514_mRNA, bin38.fa_assembly.RAST.CDS.1514, bin38.fa_assembly.RAST.CDS.514